# Nitrogen cycle - Acidihalobacter ferrooxydans
KEGG pathway afy01310
Organism: Acidihalobacter ferrooxydans (Prokaryotes > Bacteria > other Gammaproteobacteria > Acidihalobacter)
Projected from a reference pathway through KEGG orthologs, so not all of it need apply to this organism.
Class: Pathway map

Assimilatory nitrate reduction, nitrate => ammonia (module M00531, complete in this genome)
1. Nitrate => Nitrite. Nitrite + Acceptor + H2O <=> Nitrate + Reduced acceptor (R00798, EC 1.7.99.-). Catalysed by assimilatory nitrate reductase catalytic subunit: BW247_07095.
2. Nitrite => Ammonia. Ammonia + 3 NAD+ + 2 H2O <=> Nitrite + 3 NADH + 3 H+ (R00787, EC 1.7.1.4). Catalysed by nitrite reductase [NAD(P)H] small subunit: BW247_07090; nitrite reductase [NAD(P)H] large subunit: BW247_07085. Alternatively: Ammonia + 3 NADP+ + 2 H2O <=> Nitrite + 3 NADPH + 3 H+ (R00789, EC 1.7.1.4). Catalysed by nitrite reductase [NAD(P)H] small subunit: BW247_07090; nitrite reductase [NAD(P)H] large subunit: BW247_07085.

Modules complete in this genome
* Assimilatory nitrate reduction, nitrate => ammonia (M00531)
